Fischerella-sp-NIES-3754 (paromita98/RECONSTRUCTION-OF-GENOME-SCALE-METABOLIC-MODEL): 3-hydroxypropanoate/4-hydroxybutanate cycle
Organism: an organism or community that the file does not name
28 reactions and 12 genes.

1. carbonate hydro-lyase (carbon-dioxide-forming), EC 4.2.1.1
   H+ + H2CO3 <-> H2O + CO2  (cytosol)
   Genes: NZ_AP017305_1_2074672_2073491 and NZ_AP017305_1_2750315_2748834 and NZ_AP017305_1_3434794_3434222 and NZ_AP017305_1_5725277_5725864 and NZ_AP017305_1_5725965_5726483

2. Acetyl-CoA:acetyl-CoA C-acetyltransferase, EC 2.3.1.16, 2.3.1.9
   2 Acetyl-CoA <-> CoA + Acetoacetyl-CoA  (cytosol)
   Genes: NZ_AP017305_1_1967934_1966762

3. (S)-3-Hydroxybutanoyl-CoA:NAD+ oxidoreductase, EC 1.1.1.35
   NAD + (S)-3-Hydroxybutyryl-CoA <-> H+ + NADH + Acetoacetyl-CoA  (cytosol)

4. 3-oxopropanoate:NADP+ oxidoreductase (CoA-malonylating), EC 1.2.1.18
   NADP + CoA + 3-Oxopropanoate <-> H+ + NADPH + Malonyl-CoA  (cytosol)
   Genes: NZ_AP017305_1_2874673_2876103 or NZ_AP017305_1_5583304_5581871

5. butanoyl-CoA:acetyl-CoA C-butanoyltransferase, EC 2.3.1.9, 2.3.1.16
   Acetyl-CoA + Butyryl-CoA <-> CoA + 3-Oxohexanoyl-CoA  (cytosol)

6. (S)-Hydroxyhexanoyl-CoA:NAD+ oxidoreductase, EC 1.1.1.35
   NAD + (S)-Hydroxyhexanoyl-CoA <-> H+ + NADH + 3-Oxohexanoyl-CoA  (cytosol)

7. 3-Hydroxypropionyl-CoA hydro-lyase, EC 4.2.1.116
   3-Hydroxypropanoyl-CoA <-> H2O + Acrylyl-CoA  (cytosol)

8. (S)-3-Hydroxyhexadecanoyl-CoA:NAD+ oxidoreductase, EC 1.1.1.35
   NAD + (S)-3-Hydroxyhexadecanoyl-CoA <-> H+ + NADH + 3-Oxopalmitoyl-CoA  (cytosol)

9. (S)-3-Hydroxydodecanoyl-CoA:NAD+ oxidoreductase, EC 1.1.1.35
   NAD + (S)-3-Hydroxydodecanoyl-CoA <-> H+ + NADH + 3-Oxododecanoyl-CoA  (cytosol)

10. (S)-Hydroxydecanoyl-CoA:NAD+ oxidoreductase, EC 1.1.1.35
   NAD + (S)-Hydroxydecanoyl-CoA <-> H+ + NADH + 3-Oxodecanoyl-CoA  (cytosol)

11. (S)-Hydroxyoctanoyl-CoA:NAD+ oxidoreductase, EC 1.1.1.35
   NAD + (S)-Hydroxyoctanoyl-CoA <-> H+ + NADH + 3-Oxooctanoyl-CoA  (cytosol)

12. 3alpha,7alpha,24-trihydroxy-5beta-cholestanoyl-CoA:NAD+ oxidoreductase, EC 1.1.1.35
   NAD + 3alpha,7alpha,24-Trihydroxy-5beta-cholestanoyl-CoA <-> H+ + NADH + 3alpha,7alpha-Dihydroxy-5beta-24-oxocholestanoyl-CoA  (cytosol)

13. 3alpha,7alpha,12alpha,24-tetrahydroxy-5beta-cholestanoyl-CoA:NAD+ oxidoreductase, EC 1.1.1.35
   NAD + 3alpha,7alpha,12alpha,24-Tetrahydroxy-5beta-cholestanoyl-CoA <-> H+ + NADH + 3alpha,7alpha,12alpha-Trihydroxy-5beta-24-oxocholestanoyl-CoA  (cytosol)

14. 3alpha,7alpha,12alpha,24-tetrahydroxy-5beta-cholestanoyl-CoA:NAD+ oxidoreductase, EC 1.1.1.35
   NAD + (24R,25R)-3alpha,7alpha,12alpha,24-Tetrahydroxy-5beta-cholestan-26- oyl-CoA <-> H+ + NADH + 3alpha,7alpha,12alpha-Trihydroxy-5beta-24-oxocholestanoyl-CoA  (cytosol)

15. (3S)-3-Hydroxyacyl-CoA:NAD+ oxidoreductase, EC 1.1.1.35
   NAD + (Hydroxymethylphenyl)succinyl-CoA <-> H+ + NADH + Benzoylsuccinyl-CoA  (cytosol)

16. (S)-3-hydroxyacyl-CoA:NAD+ oxidoreductase, EC 1.1.1.35
   H+ + NADH + 3-Oxoadipyl-CoA -> NAD + (3S)-3-Hydroxyadipyl-CoA  (cytosol)

17. Acetyl-CoA carbon-dioxide ligase, EC 2.1.3.15
   Acetyl-CoA + carboxybiotin -> Malonyl-CoA + BIOT  (cytosol)
   Genes: NZ_AP017305_1_4002499_4003344 and NZ_AP017305_1_695781_696740

18. (3S)-3-Hydroxyacyl-CoA:NAD+ oxidoreductase, EC 1.1.1.35
   NAD + (S)-3-Hydroxyacyl-CoA <-> H+ + NADH + 3-Oxoacyl-CoA  (cytosol)

19. (S)-3-Hydroxytetradecanoyl-CoA:NAD+ oxidoreductase, EC 1.1.1.35
   H+ + NADH + 3-Oxotetradecanoyl-CoA -> NAD + (S)-3-Hydroxytetradecanoyl-CoA  (cytosol)

20. rxn07680, EC 1.1.1.35
   NAD + 3-Hydroxy-OPC8-CoA <-> H+ + NADH + 3-Oxo-OPC8-CoA  (cytosol)

21. rxn07684, EC 1.1.1.35
   NAD + 3-Hydroxy-OPC6-CoA <-> H+ + NADH + 3-Oxo-OPC6-CoA  (cytosol)

22. rxn07688, EC 1.1.1.35
   NAD + 3-Hydroxy-OPC4-CoA <-> H+ + NADH + 3-Oxo-OPC4-CoA  (cytosol)

23. 3-hydroxy-5-methylhex-4-enoyl-CoA:NAD+ oxidoreductase, EC 1.1.1.35
   NAD + 3-Hydroxy-5-methylhex-4-enoyl-CoA <-> H+ + NADH + 5-Methyl-3-oxo-4-hexenoyl-CoA  (cytosol)

24. 3-hydroxyacyl-CoA dehydrogenase (3-oxooctadecanoyl-CoA), EC 1.1.1.35
   NAD + (S)-3-Hydroxyoctadecanoyl-CoA -> H+ + NADH + 3-Oxostearoyl-CoA  (cytosol)

25. 3-Hydroxy-2-methylpropanoate:NAD+ oxidoreductase, EC 1.1.1.35
   NAD + (2R)-3-hydroxy-2-methylpropanoate <-> H+ + NADH + (2S)-2-methyl-3-oxopropanoate  (cytosol)

26. 3-hydroxypropionate:NADP+ oxidoreductase, EC 1.1.1.298
   H+ + NADPH + 3-Oxopropanoate -> NADP + Hydracrylic acid  (cytosol)
   Genes: NZ_AP017305_1_2848378_2849109

27. biotin-carboxyl-carrier-protein:carbon-dioxide ligase (ADP-forming), EC 6.3.4.14
   ATP + H2CO3 + Holo-[carboxylase] -> Phosphate + H+ + ADP + Carboxybiotin-carboxyl-carrier protein  (cytosol)
   Genes: NZ_AP017305_1_2276507_2275173

28. Acetyl-CoA:carbon-dioxide ligase (ADP-forming), EC 2.1.3.15
   Acetyl-CoA + Carboxybiotin-carboxyl-carrier protein -> Malonyl-CoA + Holo-[carboxylase]  (cytosol)
   Genes: NZ_AP017305_1_4002499_4003344 and NZ_AP017305_1_695781_696740

Genes: NZ_AP017305_1_2074672_2073491, NZ_AP017305_1_2750315_2748834, NZ_AP017305_1_3434794_3434222, NZ_AP017305_1_5725277_5725864, NZ_AP017305_1_5725965_5726483, NZ_AP017305_1_1967934_1966762, NZ_AP017305_1_2874673_2876103, NZ_AP017305_1_5583304_5581871, NZ_AP017305_1_4002499_4003344, NZ_AP017305_1_695781_696740, NZ_AP017305_1_2276507_2275173, NZ_AP017305_1_2848378_2849109